# Biosynthesis of secondary metabolites - Niallia tiangongensis (part 2 of 2)
KEGG pathway ntgc01110
Organism: Niallia tiangongensis (Prokaryotes > Bacteria > Bacilli > Niallia)
Genes are placed on KEGG's reference pathway by orthology. The organism may not use every step.

Further reactions
* Acetaldehyde <=> Acetate. Acetaldehyde + NAD+ + H2O <=> Acetate + NADH + H+ (R00710, EC 1.2.1.3). Catalysed by aldehyde dehydrogenase (NAD+): AB3U99_08455, AB3U99_21475.
* Acetate <=> Acetyl-CoA. ATP + Acetate + CoA <=> AMP + Diphosphate + Acetyl-CoA (R00235, EC 6.2.1.1). Catalysed by acetyl-CoA synthetase: AB3U99_17375, acsA (AB3U99_23575).
* cis-beta-D-Glucosyl-2-hydroxycinnamate <=> cis-2-Hydroxycinnamate. cis-beta-D-Glucosyl-2-hydroxycinnamate + H2O <=> cis-2-Hydroxycinnamate + D-Glucose (R04998, EC 3.2.1.21). Catalysed by beta-glucosidase: AB3U99_05370, AB3U99_05435.
* Malonyl-CoA <=> Dodecanoyl-[acyl-carrier protein]. Malonyl-CoA + Acetyl-CoA <=> Dodecanoyl-[acyl-carrier protein] (R11671). Catalysed by 3-oxoacyl-[acyl-carrier protein] reductase: fabG (AB3U99_09675), AB3U99_10245, AB3U99_20670; enoyl-[acyl-carrier protein] reductase I: fabI (AB3U99_06755); [acyl-carrier-protein] S-malonyltransferase: fabD.
* L-Aspartate <=> Oxaloacetate. L-Aspartate + 2-Oxoglutarate <=> Oxaloacetate + L-Glutamate (R00355, EC 2.6.1.1). Catalysed by aspartate aminotransferase: AB3U99_14370.
* Pyruvate <=> Phosphoenolpyruvate. ATP + Pyruvate <=> ADP + Phosphoenolpyruvate (R00200, EC 2.7.1.40). Catalysed by pyruvate kinase: pyk (AB3U99_17225).
* Pyruvate <=> Acetyl-CoA. Pyruvate + CoA + NAD+ <=> Acetyl-CoA + CO2 + NADH + H+ (R00209, EC 1.2.1.104). Catalysed by pyruvate dehydrogenase E1 component subunit alpha: pdhA (AB3U99_09085); pyruvate dehydrogenase E1 component subunit beta: AB3U99_09090; dihydrolipoyl dehydrogenase: lpdA; pyruvate dehydrogenase E2 component (dihydrolipoyllysine-residue acetyltransferase): AB3U99_09095.
* Pyruvate <=> Acetyl-CoA. 2 Reduced ferredoxin + Acetyl-CoA + CO2 + 2 H+ <=> 2 Oxidized ferredoxin + Pyruvate + CoA (R01196, EC 1.2.7.1). Catalysed by pyruvate-ferredoxin/flavodoxin oxidoreductase: nifJ (AB3U99_03100).
* 4-Coumarate <=> 4-Hydroxystyrene. 4-Coumarate <=> 4-Hydroxystyrene + CO2 (R02952, EC 4.1.1.102). Catalysed by flavin prenyltransferase: AB3U99_20340.
* L-Tyrosine <=> 3-(4-Hydroxyphenyl)pyruvate. L-Tyrosine + 2-Oxoglutarate <=> 3-(4-Hydroxyphenyl)pyruvate + L-Glutamate (R00734, EC 2.6.1.1, 2.6.1.9). Catalysed by aspartate aminotransferase: AB3U99_14370; histidinol-phosphate aminotransferase: hisC.
* Dimethylallyl diphosphate <=> tRNA containing 6-isopentenyladenosine. Dimethylallyl diphosphate + tRNA adenine <=> Diphosphate + tRNA containing 6-isopentenyladenosine (R01122, EC 2.5.1.75). Catalysed by tRNA dimethylallyltransferase: miaA (AB3U99_11475).
* Dimethylallyl diphosphate <=> 1-Hydroxy-2-methyl-2-butenyl 4-diphosphate. Dimethylallyl diphosphate + 2 Oxidized ferredoxin + H2O <=> 1-Hydroxy-2-methyl-2-butenyl 4-diphosphate + 2 Reduced ferredoxin + 2 H+ (R08210, EC 1.17.7.4). Catalysed by 4-hydroxy-3-methylbut-2-en-1-yl diphosphate reductase: AB3U99_15780.
* Menaquinone <=> Menaquinol. Menaquinone + H+ + NADH <=> Menaquinol + NAD+ (R02964, EC 1.6.5.2). Catalysed by NAD(P)H dehydrogenase (quinone): AB3U99_23480; NAD(P)H dehydrogenase (quinone): wrbA (AB3U99_05415); NAD(P)H dehydrogenase (quinone): AB3U99_04225.
* Phylloquinol <=> Phylloquinone. Phylloquinone + NADH + H+ <=> Phylloquinol + NAD+ (R03816, EC 1.6.5.2). Catalysed by NAD(P)H dehydrogenase (quinone): AB3U99_23480; NAD(P)H dehydrogenase (quinone): wrbA; NAD(P)H dehydrogenase (quinone): AB3U99_04225.
* 2-Oxoglutarate <=> Succinyl-CoA. 2-Oxoglutarate + CoA + NAD+ <=> Succinyl-CoA + CO2 + NADH + H+ (R08549, EC 1.2.1.105). Catalysed by 2-oxoglutarate dehydrogenase E1 component: sucA (AB3U99_12085); dihydrolipoyl dehydrogenase: lpdA; 2-oxoglutarate dehydrogenase E2 component (dihydrolipoamide succinyltransferase): odhB (AB3U99_12090).
* L-Glutamate <=> 2-Oxoglutarate. 2 L-Glutamate + NADP+ <=> L-Glutamine + 2-Oxoglutarate + NADPH + H+ (R00114, EC 1.4.1.13). Catalysed by glutamate synthase (NADPH) large chain: gltB (AB3U99_12340); glutamate synthase (NADPH) small chain: gltD (AB3U99_12345), AB3U99_20150.
* L-Glutamate <=> L-Glutamyl 5-phosphate. ATP + L-Glutamate <=> ADP + L-Glutamyl 5-phosphate (R00239, EC 2.7.2.11). Catalysed by glutamate 5-kinase: proB (AB3U99_00940), proB (AB3U99_13155).
* L-Glutamate <=> N-Acetyl-L-glutamate. Acetyl-CoA + L-Glutamate <=> CoA + N-Acetyl-L-glutamate (R00259, EC 2.3.1.1). Catalysed by glutamate N-acetyltransferase / amino-acid N-acetyltransferase: argJ (AB3U99_06495).
* N-Acetyl-L-glutamate <=> N-Acetyl-L-glutamate 5-phosphate. ATP + N-Acetyl-L-glutamate <=> ADP + N-Acetyl-L-glutamate 5-phosphate (R02649, EC 2.7.2.8). Catalysed by acetylglutamate kinase: argB (AB3U99_06500).
* Links L-2,4-Diaminobutanoate and 1,3-Diaminopropane. L-2,4-Diaminobutanoate <=> 1,3-Diaminopropane + CO2 (R07650, EC 4.1.1.86). Catalysed by L-2,4-diaminobutyrate decarboxylase: AB3U99_02510.
* Uroporphyrinogen I <=> Coproporphyrinogen I. Uroporphyrinogen I <=> Coproporphyrinogen I + 4 CO2 (R04972, EC 4.1.1.37). Catalysed by uroporphyrinogen decarboxylase: hemE.
* Coproporphyrinogen III <=> Coproporphyrin III. Coproporphyrinogen III + 3 Oxygen <=> Coproporphyrin III + 3 Hydrogen peroxide (R04178, EC 1.3.3.15). Catalysed by protoporphyrinogen/coproporphyrinogen III oxidase: AB3U99_01880.
* Heme <=> Heme O. Heme + H2O + trans,trans-Farnesyl diphosphate <=> Heme O + Diphosphate (R07411, EC 2.5.1.141). Catalysed by heme o synthase: cyoE (AB3U99_09180).
* 3-Phospho-D-glycerate <=> 3-Phospho-D-glyceroyl phosphate. ATP + 3-Phospho-D-glycerate <=> ADP + 3-Phospho-D-glyceroyl phosphate (R01512, EC 2.7.2.3). Catalysed by phosphoglycerate kinase: pgk (AB3U99_19160).
* 3-Phospho-D-glycerate <=> 3-Phosphonooxypyruvate. 3-Phospho-D-glycerate + NAD+ <=> 3-Phosphonooxypyruvate + NADH + H+ (R01513, EC 1.1.1.95). Catalysed by D-3-phosphoglycerate dehydrogenase / 2-oxoglutarate reductase: AB3U99_05270, AB3U99_08380.
* L-Serine <=> Pyruvate. L-Serine <=> Pyruvate + Ammonia (R00220, EC 4.3.1.17, 4.3.1.19). Catalysed by L-serine dehydratase: sdaAB (AB3U99_09645), sdaAA (AB3U99_09650); threonine dehydratase: ilvA (AB3U99_13985), eutB (AB3U99_20400).
* L-Serine <=> O-Phospho-L-serine. O-Phospho-L-serine + H2O <=> L-Serine + Orthophosphate (R00582, EC 3.1.3.3). Catalysed by phosphoserine phosphatase: AB3U99_13085.
* O-Phospho-L-serine <=> 3-Phosphonooxypyruvate. O-Phospho-L-serine + 2-Oxoglutarate <=> 3-Phosphonooxypyruvate + L-Glutamate (R04173, EC 2.6.1.52). Catalysed by phosphoserine aminotransferase: serC (AB3U99_06110).
* L-Cystathionine <=> L-Cysteine. L-Cystathionine + H2O <=> L-Cysteine + Ammonia + 2-Oxobutanoate (R01001, EC 4.4.1.1). Catalysed by cystathionine gamma-lyase / homocysteine desulfhydrase: AB3U99_16130.
* L-Cystathionine <=> L-Homocysteine. L-Cystathionine + H2O <=> L-Homocysteine + Ammonia + Pyruvate (R01286, EC 4.4.1.13). Catalysed by cysteine-S-conjugate beta-lyase: metC (AB3U99_12055); cysteine-S-conjugate beta-lyase: AB3U99_20290.
* L-Homocysteine <=> L-Methionine. 5-Methyltetrahydrofolate + L-Homocysteine <=> Tetrahydrofolate + L-Methionine (R00946, EC 2.1.1.13). Catalysed by 5-methyltetrahydrofolate--homocysteine methyltransferase: metH (AB3U99_12045); methionine synthase / methylenetetrahydrofolate reductase (NADH): AB3U99_12050.
* 2-(2'-Methylthio)ethylmalic acid <=> 3-(2'-Methylthio)ethylmalic acid (R08620, EC 4.2.1.170). Catalysed by 3-isopropylmalate/(R)-2-methylmalate dehydratase large subunit: leuC.
* 2-Oxo-5-methylthiopentanoic acid <=> Homomethionine. 2-Oxo-5-methylthiopentanoic acid + L-Amino acid <=> Homomethionine + 2-Oxo acid (R08622, EC 2.6.1.-). Catalysed by branched-chain amino acid aminotransferase: AB3U99_12310.
* D-Glycerate <=> 2-Phospho-D-glycerate. D-Glycerate + ATP <=> 2-Phospho-D-glycerate + ADP (R08572, EC 2.7.1.165). Catalysed by glycerate 2-kinase: AB3U99_01735, AB3U99_09490, AB3U99_20820.
* 2-Phospho-D-glycerate <=> Phosphoenolpyruvate. 2-Phospho-D-glycerate <=> Phosphoenolpyruvate + H2O (R00658, EC 4.2.1.11). Catalysed by enolase 1/2/3: eno (AB3U99_19145).
* 2-Phospho-D-glycerate <=> 3-Phospho-D-glycerate (R01518, EC 5.4.2.11, 5.4.2.12). Catalysed by 2,3-bisphosphoglycerate-dependent phosphoglycerate mutase: AB3U99_06355, gpmA (AB3U99_10225), AB3U99_13575; 2,3-bisphosphoglycerate-independent phosphoglycerate mutase: gpmI (AB3U99_19150).
* Ammonia <=> L-Glutamine. L-Glutamine + H2O <=> L-Glutamate + Ammonia (R00256, EC 3.5.1.2, 6.3.5.5). Catalysed by glutaminase: glsA (AB3U99_12550); carbamoyl-phosphate synthase large subunit: AB3U99_06515, carB, AB3U99_19670; carbamoyl-phosphate synthase small subunit: AB3U99_06510, AB3U99_09460; phosphoribosylformylglycinamidine synthase subunit PurQ / glutaminase: purQ (AB3U99_02855).
* L-Proline <=> (S)-1-Pyrroline-5-carboxylate. L-Proline + NAD+ <=> (S)-1-Pyrroline-5-carboxylate + NADH + H+ (R01248, EC 1.5.1.2). Catalysed by pyrroline-5-carboxylate reductase: proC (AB3U99_00935), proC (AB3U99_05765), AB3U99_07720, proC (AB3U99_15105).
* L-Proline <=> (S)-1-Pyrroline-5-carboxylate. L-Proline + NADP+ <=> (S)-1-Pyrroline-5-carboxylate + NADPH + H+ (R01251, EC 1.5.1.2). Catalysed by pyrroline-5-carboxylate reductase: proC, AB3U99_07720.
* L-Proline <=> (S)-1-Pyrroline-5-carboxylate. L-Proline + Quinone <=> (S)-1-Pyrroline-5-carboxylate + Hydroquinone (R01253, EC 1.5.5.2). Catalysed by proline dehydrogenase: AB3U99_22605.
* ATP + Glycerol <=> ADP + sn-Glycerol 3-phosphate (R00847, EC 2.7.1.30). Catalysed by glycerol kinase: glpK (AB3U99_13735).
* Links D-Glyceraldehyde and D-Glycerate. D-Glyceraldehyde + NAD+ + H2O <=> D-Glycerate + NADH + H+ (R01752, EC 1.2.1.3). Catalysed by aldehyde dehydrogenase (NAD+): AB3U99_08455, AB3U99_21475.
* CDP-diacylglycerol <=> Phosphatidylserine. CDP-diacylglycerol + L-Serine <=> CMP + Phosphatidylserine (R01800, EC 2.7.8.8). Catalysed by CDP-diacylglycerol---serine O-phosphatidyltransferase: pssA (AB3U99_16075).
* Phosphatidylserine <=> Phosphatidylethanolamine. Phosphatidylserine <=> Phosphatidylethanolamine + CO2 (R02055, EC 4.1.1.65). Catalysed by phosphatidylserine decarboxylase: AB3U99_16070.
* Phosphatidate <=> CDP-diacylglycerol. CTP + Phosphatidate <=> Diphosphate + CDP-diacylglycerol (R01799, EC 2.7.7.41). Catalysed by phosphatidate cytidylyltransferase: AB3U99_10050.
* Phosphatidate <=> 1-Acyl-sn-glycerol 3-phosphate. Phosphatidate + CoA <=> 1-Acyl-sn-glycerol 3-phosphate + Acyl-CoA (R02241, EC 2.3.1.51). Catalysed by 1-acyl-sn-glycerol-3-phosphate acyltransferase: AB3U99_12955.
* 1,2-Diacyl-sn-glycerol <=> Phosphatidate. ATP + 1,2-Diacyl-sn-glycerol <=> ADP + Phosphatidate (R02240, EC 2.7.1.107). Catalysed by diacylglycerol kinase (ATP): AB3U99_03015.
* ADP <=> ATP. ATP + NDP <=> ADP + Nucleoside triphosphate (R00331, EC 2.7.4.6). Catalysed by nucleoside-diphosphate kinase: ndk (AB3U99_14515).
* L-Ornithine <=> L-Glutamate 5-semialdehyde. L-Ornithine + 2-Oxoglutarate <=> L-Glutamate 5-semialdehyde + L-Glutamate (R00667, EC 2.6.1.13). Catalysed by ornithine--oxo-acid transaminase: AB3U99_18090.
* L-Glutamate 5-semialdehyde <=> L-Glutamyl 5-phosphate. L-Glutamate 5-semialdehyde + Orthophosphate + NADP+ <=> L-Glutamyl 5-phosphate + NADPH + H+ (R03313, EC 1.2.1.41). Catalysed by glutamate-5-semialdehyde dehydrogenase: AB3U99_00945, AB3U99_13150.
* N-Acetyl-L-glutamate 5-semialdehyde <=> N-Acetyl-L-glutamate 5-phosphate. N-Acetyl-L-glutamate 5-semialdehyde + Orthophosphate + NADP+ <=> N-Acetyl-L-glutamate 5-phosphate + NADPH + H+ (R03443, EC 1.2.1.38). Catalysed by N-acetyl-gamma-glutamyl-phosphate reductase: argC (AB3U99_06490).
* S-Adenosylmethioninamine + Putrescine <=> Spermidine. S-Adenosylmethioninamine + Putrescine <=> 5'-Methylthioadenosine + Spermidine (R01920, EC 2.5.1.16). Catalysed by spermidine synthase: speE (AB3U99_22765).
* sn-Glycerol 3-phosphate <=> Glycerone phosphate. sn-Glycerol 3-phosphate + NAD+ <=> Glycerone phosphate + NADH + H+ (R00842, EC 1.1.1.94). Catalysed by glycerol-3-phosphate dehydrogenase (NAD(P)+): AB3U99_14545.
* sn-Glycerol 3-phosphate <=> Glycerone phosphate. sn-Glycerol 3-phosphate + NADP+ <=> Glycerone phosphate + NADPH + H+ (R00844, EC 1.1.1.94). Catalysed by glycerol-3-phosphate dehydrogenase (NAD(P)+): AB3U99_14545.
* sn-Glycerol 3-phosphate <=> Glycerone phosphate. sn-Glycerol 3-phosphate + FAD <=> Glycerone phosphate + FADH2 (R00848, EC 1.1.5.3). Catalysed by glycerol-3-phosphate dehydrogenase: AB3U99_13730.
* sn-Glycerol 3-phosphate <=> 1-Acyl-sn-glycerol 3-phosphate. Acyl phosphate + sn-Glycerol 3-phosphate <=> 1-Acyl-sn-glycerol 3-phosphate + Orthophosphate (R12241, EC 2.3.1.275). Catalysed by acyl phosphate:glycerol-3-phosphate acyltransferase: plsY (AB3U99_02985), plsY (AB3U99_11985).
* D-Ribulose 5-phosphate <=> D-Xylulose 5-phosphate (R01529, EC 5.1.3.1). Catalysed by ribulose-phosphate 3-epimerase: rpe (AB3U99_07000).
* 2-Polyprenyl-6-methoxy-1,4-benzoquinone <=> 2-Polyprenyl-3-methyl-6-methoxy-1,4-benzoquinone. 2-Polyprenyl-6-methoxy-1,4-benzoquinone + S-Adenosyl-L-methionine <=> 2-Polyprenyl-3-methyl-6-methoxy-1,4-benzoquinone + S-Adenosyl-L-homocysteine (R08774). Catalysed by demethylmenaquinone methyltransferase / 2-methoxy-6-polyprenyl-1,4-benzoquinol methylase: AB3U99_14525.
* D-Fructose 6-phosphate <=> D-Fructose 1,6-bisphosphate. ATP + D-Fructose 6-phosphate <=> ADP + D-Fructose 1,6-bisphosphate (R00756, EC 2.7.1.11). Catalysed by 6-phosphofructokinase 1: pfkA (AB3U99_17230), AB3U99_19435.
* D-Fructose 1,6-bisphosphate <=> Glycerone phosphate + D-Glyceraldehyde 3-phosphate (R01068, EC 4.1.2.13). Catalysed by fructose-bisphosphate aldolase, class I: AB3U99_07755; fructose-bisphosphate aldolase, class II: AB3U99_05285, AB3U99_22690.
* D-Glyceraldehyde 3-phosphate <=> Glycerone phosphate (R01015, EC 5.3.1.1). Catalysed by triosephosphate isomerase (TIM): tpiA (AB3U99_19155).
* D-Glyceraldehyde 3-phosphate <=> 3-Phospho-D-glyceroyl phosphate. D-Glyceraldehyde 3-phosphate + Orthophosphate + NAD+ <=> 3-Phospho-D-glyceroyl phosphate + NADH + H+ (R01061, EC 1.2.1.12, 1.2.1.59). Catalysed by glyceraldehyde 3-phosphate dehydrogenase (phosphorylating): gap (AB3U99_19165); glyceraldehyde-3-phosphate dehydrogenase (NAD(P)+) (phosphorylating): AB3U99_12805.
* D-Glyceraldehyde 3-phosphate <=> 3-Phospho-D-glyceroyl phosphate. D-Glyceraldehyde 3-phosphate + Orthophosphate + NADP+ <=> 3-Phospho-D-glyceroyl phosphate + NADPH + H+ (R01063, EC 1.2.1.59). Catalysed by glyceraldehyde-3-phosphate dehydrogenase (NAD(P)+) (phosphorylating): AB3U99_12805.
* D-Glyceraldehyde 3-phosphate + D-Fructose 6-phosphate <=> D-Erythrose 4-phosphate + D-Xylulose 5-phosphate. D-Fructose 6-phosphate + D-Glyceraldehyde 3-phosphate <=> D-Erythrose 4-phosphate + D-Xylulose 5-phosphate (R01067, EC 2.2.1.1). Catalysed by transketolase: tkt (AB3U99_11645), tkt (AB3U99_19430).
* D-Glyceraldehyde 3-phosphate + Sedoheptulose 7-phosphate <=> D-Xylulose 5-phosphate + D-Ribose 5-phosphate. Sedoheptulose 7-phosphate + D-Glyceraldehyde 3-phosphate <=> D-Ribose 5-phosphate + D-Xylulose 5-phosphate (R01641, EC 2.2.1.1). Catalysed by transketolase: tkt.
* D-Ribose 5-phosphate <=> 5-Phospho-alpha-D-ribose 1-diphosphate. ATP + D-Ribose 5-phosphate <=> AMP + 5-Phospho-alpha-D-ribose 1-diphosphate (R01049, EC 2.7.6.1). Catalysed by ribose-phosphate pyrophosphokinase: AB3U99_00340, AB3U99_08385.
* D-Ribose 5-phosphate <=> D-Ribulose 5-phosphate (R01056, EC 5.3.1.6). Catalysed by ribose 5-phosphate isomerase A: rpiA (AB3U99_19380); ribose 5-phosphate isomerase B: rpiB (AB3U99_19440).
* D-Fructose 6-phosphate <=> D-Fructose 1,6-bisphosphate. D-Fructose 1,6-bisphosphate + H2O <=> D-Fructose 6-phosphate + Orthophosphate (R00762, EC 3.1.3.11). Catalysed by fructose-1,6-bisphosphatase III: AB3U99_16110.
* 2-Oxoadipate <=> Glutaryl-CoA. 2-Oxoadipate + CoA + NAD+ <=> Glutaryl-CoA + CO2 + NADH + H+ (R01933, EC 1.2.1.-). Catalysed by dihydrolipoyl dehydrogenase: lpdA; 2-oxoglutarate dehydrogenase E2 component (dihydrolipoamide succinyltransferase): odhB.
* Indole <=> L-Tryptophan. L-Serine + Indole <=> L-Tryptophan + H2O (R00674, EC 4.2.1.20). Catalysed by tryptophan synthase alpha chain: trpA; tryptophan synthase beta chain: trpB.
* S-Adenosyl-L-methionine <=> S-Adenosylmethioninamine. S-Adenosyl-L-methionine + H+ <=> S-Adenosylmethioninamine + CO2 (R00178, EC 4.1.1.50). Catalysed by S-adenosylmethionine decarboxylase: speD (AB3U99_12555).
* 2,3,4,5-Tetrahydrodipicolinate <=> N-Acetyl-L-2-amino-6-oxopimelate. 2,3,4,5-Tetrahydrodipicolinate + Acetyl-CoA + H2O <=> N-Acetyl-L-2-amino-6-oxopimelate + CoA (R04364, EC 2.3.1.89). Catalysed by tetrahydrodipicolinate N-acetyltransferase: dapD (AB3U99_09040).
* L-Arginine <=> Urea + L-Ornithine. L-Arginine + H2O <=> L-Ornithine + Urea (R00551, EC 3.5.3.1). Catalysed by arginase: rocF (AB3U99_01045).
* L-Arginine <=> Agmatine. L-Arginine <=> Agmatine + CO2 (R00566, EC 4.1.1.19). Catalysed by arginine decarboxylase: AB3U99_09115.
* Agmatine <=> Putrescine. Agmatine + H2O <=> Putrescine + Urea (R01157, EC 3.5.3.11). Catalysed by agmatinase: speB (AB3U99_22760).
* Agmatine <=> N1-[(S)-3-amino-3-carboxypropyl]agmatine. N1-[(S)-3-amino-3-carboxypropyl]agmatine + NADP+ + H2O <=> Agmatine + L-Aspartate 4-semialdehyde + NADPH + H+ (R13291, EC 1.5.1.55). Catalysed by carboxyaminopropylagmatine dehydrogenase: AB3U99_17950.
* N1-[(S)-3-amino-3-carboxypropyl]agmatine <=> N1-(3-Aminopropyl)agmatine. N1-[(S)-3-amino-3-carboxypropyl]agmatine <=> N1-(3-Aminopropyl)agmatine + CO2 (R13284, EC 4.1.1.127). Catalysed by carboxyaminopropylagmatine decarboxylase: nspC (AB3U99_17955).
* Prephenate <=> 3-(4-Hydroxyphenyl)pyruvate. Prephenate + NAD+ <=> 3-(4-Hydroxyphenyl)pyruvate + CO2 + NADH + H+ (R01728, EC 1.3.1.12). Catalysed by prephenate dehydrogenase: AB3U99_14485.
* Isocitrate <=> Oxalosuccinate. Isocitrate + NADP+ <=> Oxalosuccinate + NADPH + H+ (R01899, EC 1.1.1.42). Catalysed by isocitrate dehydrogenase: icd (AB3U99_17090).
* Oxalosuccinate <=> 2-Oxoglutarate. Oxalosuccinate <=> 2-Oxoglutarate + CO2 (R00268, EC 1.1.1.42). Catalysed by isocitrate dehydrogenase: icd.
* (S)-Malate <=> Oxaloacetate. (S)-Malate + Quinone <=> Oxaloacetate + Hydroquinone (R00361, EC 1.1.5.4). Catalysed by malate dehydrogenase (quinone): AB3U99_23810.
* (S)-Malate <=> Fumarate. (S)-Malate <=> Fumarate + H2O (R01082, EC 4.2.1.2). Catalysed by fumarate hydratase, class I: AB3U99_03635.
* D-Glucose 1-phosphate <=> alpha-D-Glucose 6-phosphate (R00959, EC 5.4.2.2). Catalysed by phosphoglucomutase: AB3U99_20020.
* alpha-D-Glucose 6-phosphate <=> beta-D-Glucose 6-phosphate (R02739, EC 5.3.1.9). Catalysed by glucose-6-phosphate isomerase: AB3U99_18080.
* beta-D-Glucose 6-phosphate <=> D-Glucono-1,5-lactone 6-phosphate. beta-D-Glucose 6-phosphate + NADP+ <=> D-Glucono-1,5-lactone 6-phosphate + NADPH + H+ (R02736, EC 1.1.1.363, 1.1.1.49). Catalysed by glucose-6-phosphate 1-dehydrogenase: zwf (AB3U99_15115).
* D-Glucono-1,5-lactone 6-phosphate <=> 6-Phospho-D-gluconate. D-Glucono-1,5-lactone 6-phosphate + H2O <=> 6-Phospho-D-gluconate (R02035, EC 3.1.1.31). Catalysed by 6-phosphogluconolactonase: AB3U99_04625.
* 6-Phospho-D-gluconate <=> D-Ribulose 5-phosphate. 6-Phospho-D-gluconate + NADP+ <=> D-Ribulose 5-phosphate + CO2 + NADPH + H+ (R01528, EC 1.1.1.44). Catalysed by 6-phosphogluconate dehydrogenase: gnd (AB3U99_06895), gndA (AB3U99_15125).
* 6-Phospho-D-gluconate <=> D-Ribulose 5-phosphate. 6-Phospho-D-gluconate + NAD+ <=> D-Ribulose 5-phosphate + CO2 + NADH + H+ (R10221, EC 1.1.1.343). Catalysed by 6-phosphogluconate dehydrogenase: gnd, gndA.
* beta-D-Glucose 6-phosphate <=> D-Glucono-1,5-lactone 6-phosphate. beta-D-Glucose 6-phosphate + NAD+ <=> D-Glucono-1,5-lactone 6-phosphate + NADH + H+ (R10907, EC 1.1.1.363). Catalysed by glucose-6-phosphate 1-dehydrogenase: zwf.
* alpha-D-Glucose 6-phosphate <=> beta-D-Fructose 6-phosphate (R02740, EC 5.3.1.9). Catalysed by glucose-6-phosphate isomerase: AB3U99_18080.
* alpha-D-Glucose 6-phosphate <=> D-Fructose 6-phosphate (R13199, EC 5.3.1.9). Catalysed by glucose-6-phosphate isomerase: AB3U99_18080.
* D-Glucose 1-phosphate <=> D-Glucose 6-phosphate (R08639, EC 5.4.2.2). Catalysed by phosphoglucomutase: AB3U99_20020.
* D-Glucose 6-phosphate <=> D-Glucose. ATP + D-Glucose <=> ADP + D-Glucose 6-phosphate (R00299, EC 2.7.1.2). Catalysed by glucokinase: AB3U99_15605.
* D-Gluconic acid <=> 6-Phospho-D-gluconate. ATP + D-Gluconic acid <=> ADP + 6-Phospho-D-gluconate (R01737, EC 2.7.1.12). Catalysed by gluconokinase: gntK (AB3U99_06920).
* D-Glucose 6-phosphate <=> D-Fructose 6-phosphate (R00771, EC 5.3.1.9). Catalysed by glucose-6-phosphate isomerase: AB3U99_18080.
* 1D-myo-Inositol 3-phosphate <=> myo-Inositol. 1D-myo-Inositol 3-phosphate + H2O <=> myo-Inositol + Orthophosphate (R01187, EC 3.1.3.25). Catalysed by myo-inositol-1(or 4)-monophosphatase: AB3U99_07245, AB3U99_09135.
* Starch <=> D-Glucose 1-phosphate. Starch + Orthophosphate <=> Amylose + D-Glucose 1-phosphate (R02111, EC 2.4.1.1). Catalysed by glycogen phosphorylase: AB3U99_17790; pullulanase: pulA (AB3U99_17575).
* Starch <=> Maltose + Dextrin. Starch <=> Dextrin + Maltose (R02112, EC 3.2.1.1, 3.2.1.133). Catalysed by alpha-amylase: AB3U99_12570; cyclomaltodextrinase / maltogenic alpha-amylase / neopullulanase: AB3U99_06395, AB3U99_23205.
* Maltodextrin <=> Maltose. Maltodextrin + H2O <=> Maltose (R11262, EC 3.2.1.1, 3.2.1.133). Catalysed by alpha-amylase: AB3U99_12570; cyclomaltodextrinase / maltogenic alpha-amylase / neopullulanase: AB3U99_06395, AB3U99_23205.
* L-Homoserine <=> O-Succinyl-L-homoserine. Succinyl-CoA + L-Homoserine <=> CoA + O-Succinyl-L-homoserine (R01777, EC 2.3.1.46). Catalysed by homoserine O-succinyltransferase/O-acetyltransferase: metA (AB3U99_14125).
* O-Succinyl-L-homoserine <=> Succinate + L-Cystathionine. O-Succinyl-L-homoserine + L-Cysteine <=> L-Cystathionine + Succinate (R03260, EC 2.5.1.48). Catalysed by cystathionine gamma-synthase: AB3U99_12060, AB3U99_20385.
* Succinate <=> Succinyl-CoA. ATP + Succinate + CoA <=> ADP + Orthophosphate + Succinyl-CoA (R00405, EC 6.2.1.5). Catalysed by succinyl-CoA synthetase alpha subunit: sucD (AB3U99_09820); succinyl-CoA synthetase beta subunit: sucC (AB3U99_09815).
* Succinate <=> Fumarate. Quinone + Succinate <=> Hydroquinone + Fumarate (R02164, EC 1.3.5.1). Catalysed by succinate dehydrogenase flavoprotein subunit: sdhA (AB3U99_16855); succinate dehydrogenase iron-sulfur subunit: sdhB (AB3U99_16850); succinate dehydrogenase cytochrome b subunit: AB3U99_16860.
* L-Threonine <=> Glycine. L-Threonine <=> Glycine + Acetaldehyde (R00751, EC 4.1.2.48). Catalysed by threonine aldolase: AB3U99_07225.
* L-Threonine <=> 2-Oxobutanoate. L-Threonine <=> 2-Oxobutanoate + Ammonia (R00996, EC 4.3.1.19). Catalysed by threonine dehydratase: ilvA, eutB.
* Penicillin <=> Penicilloic acid. Penicillin + H2O <=> Penicilloic acid (R06363, EC 3.5.2.6). Catalysed by beta-lactamase class A: bla (AB3U99_13665).
* Fe-coproporphyrin III <=> Coproporphyrin III. Fe-coproporphyrin III + 2 H+ <=> Coproporphyrin III + Fe2+ (R11329, EC 4.99.1.9). Catalysed by protoporphyrin/coproporphyrin ferrochelatase: hemH.
* Aminofructose 6-phosphate <=> Iminoerythrose 4-phosphate. Aminofructose 6-phosphate + D-Ribose 5-phosphate <=> Iminoerythrose 4-phosphate + Sedoheptulose 7-phosphate (R06590, EC 2.2.1.1). Catalysed by transketolase: tkt.
* 4,4'-Diapolycopenedial <=> 4,4'-Diapolycopene-4,4'-dioate. 4,4'-Diapolycopenedial + 2 H2O + 2 Acceptor <=> 4,4'-Diapolycopene-4,4'-dioate + 2 Reduced acceptor (R11914, EC 1.2.99.10). Catalysed by 4,4'-diapolycopenoate synthase / 4,4'-diaponeurosporenal dehydrogenase: AB3U99_18840.
* AMP <=> ADP. ATP + AMP <=> 2 ADP (R00127, EC 2.7.4.3). Catalysed by adenylate kinase: AB3U99_00850.
* IMP <=> 1-(5'-Phosphoribosyl)-5-formamido-4-imidazolecarboxamide. IMP + H2O <=> 1-(5'-Phosphoribosyl)-5-formamido-4-imidazolecarboxamide (R01127, EC 3.5.4.10). Catalysed by phosphoribosylaminoimidazolecarboxamide formyltransferase / IMP cyclohydrolase: purH (AB3U99_02880).
* IMP <=> Xanthosine 5'-phosphate. IMP + NAD+ + H2O <=> Xanthosine 5'-phosphate + NADH + H+ (R01130, EC 1.1.1.205). Catalysed by IMP dehydrogenase: guaB (AB3U99_00075).
* Xanthosine 5'-phosphate <=> Xanthine. Xanthosine 5'-phosphate + Diphosphate <=> Xanthine + 5-Phospho-alpha-D-ribose 1-diphosphate (R02142, EC 2.4.2.22, 2.4.2.8). Catalysed by hypoxanthine phosphoribosyltransferase: hpt (AB3U99_00440); xanthine phosphoribosyltransferase: AB3U99_20250.
* Xanthosine 5'-phosphate <=> Xanthosine. Xanthosine 5'-phosphate + H2O <=> Xanthosine + Orthophosphate (R02719, EC 3.1.3.5). Catalysed by 5'/3'-nucleotidase: surE (AB3U99_02520); 5'-nucleotidase / UDP-sugar diphosphatase: AB3U99_05445.
* Xanthosine <=> Xanthine. Xanthosine + Orthophosphate <=> Xanthine + alpha-D-Ribose 1-phosphate (R02297, EC 2.4.2.1). Catalysed by purine-nucleoside phosphorylase: AB3U99_14825; purine-nucleoside phosphorylase: deoD (AB3U99_13895).
* L-Asparagine <=> L-Aspartate. ATP + L-Aspartate + Ammonia <=> AMP + Diphosphate + L-Asparagine (R00483, EC 6.3.1.1). Catalysed by aspartate--ammonia ligase: AB3U99_10745.
* L-Asparagine <=> L-Aspartate. L-Asparagine + H2O <=> L-Aspartate + Ammonia (R00485, EC 3.5.1.1). Catalysed by L-asparaginase: AB3U99_08670.
* Sulfate <=> Adenylyl sulfate. ATP + Sulfate <=> Diphosphate + Adenylyl sulfate (R00529, EC 2.7.7.4). Catalysed by sulfate adenylyltransferase: sat (AB3U99_01580).
* L-Asparagine <=> L-Aspartate. ATP + L-Aspartate + L-Glutamine + H2O <=> AMP + Diphosphate + L-Asparagine + L-Glutamate (R00578, EC 6.3.5.4). Catalysed by asparagine synthase (glutamine-hydrolysing): asnB (AB3U99_06380), asnB (AB3U99_17690).
* (S)-Lactate <=> Pyruvate. (S)-Lactate + NAD+ <=> Pyruvate + NADH + H+ (R00703, EC 1.1.1.27). Catalysed by L-lactate dehydrogenase: AB3U99_12670, AB3U99_23265.
* Ethanol <=> Acetaldehyde. Ethanol + NAD+ <=> Acetaldehyde + NADH + H+ (R00754, EC 1.1.1.1). Catalysed by S-(hydroxymethyl)glutathione dehydrogenase / alcohol dehydrogenase: AB3U99_05570, AB3U99_11835; acetaldehyde dehydrogenase / alcohol dehydrogenase: adhE (AB3U99_19330).
* 5-Phosphoribosylamine <=> 5-Phospho-alpha-D-ribose 1-diphosphate. 5-Phosphoribosylamine + Diphosphate + L-Glutamate <=> L-Glutamine + 5-Phospho-alpha-D-ribose 1-diphosphate + H2O (R01072, EC 2.4.2.14). Catalysed by amidophosphoribosyltransferase: purF (AB3U99_02865).
* L-Leucine <=> 4-Methyl-2-oxopentanoate. L-Leucine + 2-Oxoglutarate <=> 4-Methyl-2-oxopentanoate + L-Glutamate (R01090, EC 2.6.1.42). Catalysed by branched-chain amino acid aminotransferase: AB3U99_12310.
* alpha-D-Glucose <=> beta-D-Glucose (R01602, EC 5.1.3.3). Catalysed by aldose 1-epimerase: AB3U99_08485, AB3U99_20495.
* beta-D-Glucose <=> beta-D-Glucose 6-phosphate. ATP + beta-D-Glucose <=> ADP + beta-D-Glucose 6-phosphate (R01600, EC 2.7.1.2). Catalysed by glucokinase: AB3U99_15605.
* Apo-[acyl-carrier protein] <=> Acyl-carrier protein. CoA + Apo-[acyl-carrier protein] <=> Adenosine 3',5'-bisphosphate + Acyl-carrier protein (R01625, EC 2.7.8.7). Catalysed by holo-[acyl-carrier protein] synthase: acpS (AB3U99_02220).
* alpha-D-Glucose <=> alpha-D-Glucose 6-phosphate. ATP + alpha-D-Glucose <=> ADP + alpha-D-Glucose 6-phosphate (R01786, EC 2.7.1.2). Catalysed by glucokinase: AB3U99_15605.
* N-Acetylornithine <=> N-Acetyl-L-glutamate 5-semialdehyde. N-Acetylornithine + 2-Oxoglutarate <=> N-Acetyl-L-glutamate 5-semialdehyde + L-Glutamate (R02283, EC 2.6.1.11). Catalysed by acetylornithine/N-succinyldiaminopimelate aminotransferase: AB3U99_06505, AB3U99_20595.
* Prunasin <=> Mandelonitrile. Prunasin + H2O <=> Mandelonitrile + D-Glucose (R02558, EC 3.2.1.21). Catalysed by beta-glucosidase: AB3U99_05370, AB3U99_05435.
* N6-Acetyl-LL-2,6-diaminoheptanedioate <=> LL-2,6-Diaminoheptanedioate. N6-Acetyl-LL-2,6-diaminoheptanedioate + H2O <=> Acetate + LL-2,6-Diaminoheptanedioate (R02733, EC 3.5.1.47). Catalysed by N-acetyldiaminopimelate deacetylase: AB3U99_09045.
* (R,R)-Butane-2,3-diol <=> (R)-Acetoin. (R,R)-Butane-2,3-diol + NAD+ <=> (R)-Acetoin + NADH + H+ (R02946, EC 1.1.1.4). Catalysed by (R,R)-butanediol dehydrogenase / meso-butanediol dehydrogenase / diacetyl reductase: AB3U99_07430, AB3U99_08620.
* Prunasin <=> Amygdalin. Prunasin + D-Glucose <=> Amygdalin + H2O (R02985, EC 3.2.1.21). Catalysed by beta-glucosidase: AB3U99_05370, AB3U99_05435.
* Links (S)-2-Methylbutanoyl-CoA and CoA. (S)-2-Methylbutanoyl-CoA + Enzyme N6-(dihydrolipoyl)lysine <=> CoA + [Dihydrolipoyllysine-residue (2-methylpropanoyl)transferase] S-(2-methylbutanoyl)dihydrolipoyllysine (R03174, EC 2.3.1.168). Catalysed by 2-oxoisovalerate dehydrogenase E2 component (dihydrolipoyl transacylase): AB3U99_15270.
* 5-Phosphoribosylamine <=> 5'-Phosphoribosylglycinamide. ATP + 5-Phosphoribosylamine + Glycine <=> ADP + Orthophosphate + 5'-Phosphoribosylglycinamide (R04144, EC 6.3.4.13). Catalysed by phosphoribosylamine---glycine ligase: purD (AB3U99_02885).
* 5'-Phosphoribosylglycinamide <=> 5'-Phosphoribosyl-N-formylglycinamide. 10-Formyltetrahydrofolate + 5'-Phosphoribosylglycinamide <=> Tetrahydrofolate + 5'-Phosphoribosyl-N-formylglycinamide (R04325, EC 2.1.2.2). Catalysed by phosphoribosylglycinamide formyltransferase 1: purN (AB3U99_02875).
* 5'-Phosphoribosyl-N-formylglycinamide <=> 2-(Formamido)-N1-(5'-phosphoribosyl)acetamidine. ATP + 5'-Phosphoribosyl-N-formylglycinamide + L-Glutamine + H2O <=> ADP + Orthophosphate + 2-(Formamido)-N1-(5'-phosphoribosyl)acetamidine + L-Glutamate (R04463, EC 6.3.5.3). Catalysed by phosphoribosylformylglycinamidine synthase subunit PurS: purS (AB3U99_02850); phosphoribosylformylglycinamidine synthase subunit PurQ / glutaminase: purQ; phosphoribosylformylglycinamidine synthase subunit PurL: purL (AB3U99_02860).
* 2-(Formamido)-N1-(5'-phosphoribosyl)acetamidine <=> Aminoimidazole ribotide. ATP + 2-(Formamido)-N1-(5'-phosphoribosyl)acetamidine <=> ADP + Orthophosphate + Aminoimidazole ribotide (R04208, EC 6.3.3.1). Catalysed by phosphoribosylformylglycinamidine cyclo-ligase: purM (AB3U99_02870).
* Aminoimidazole ribotide <=> 5-Carboxyamino-1-(5-phospho-D-ribosyl)imidazole. ATP + Aminoimidazole ribotide + HCO3- <=> ADP + Orthophosphate + 5-Carboxyamino-1-(5-phospho-D-ribosyl)imidazole (R07404, EC 6.3.4.18). Catalysed by 5-(carboxyamino)imidazole ribonucleotide synthase: purK (AB3U99_02835).
* 5-Carboxyamino-1-(5-phospho-D-ribosyl)imidazole <=> 1-(5-Phospho-D-ribosyl)-5-amino-4-imidazolecarboxylate (R07405, EC 5.4.99.18). Catalysed by 5-(carboxyamino)imidazole ribonucleotide mutase: purE (AB3U99_02830).
* 1-(5-Phospho-D-ribosyl)-5-amino-4-imidazolecarboxylate <=> 1-(5'-Phosphoribosyl)-5-amino-4-(N-succinocarboxamide)-imidazole. ATP + 1-(5-Phospho-D-ribosyl)-5-amino-4-imidazolecarboxylate + L-Aspartate <=> ADP + Orthophosphate + 1-(5'-Phosphoribosyl)-5-amino-4-(N-succinocarboxamide)-imidazole (R04591, EC 6.3.2.6). Catalysed by phosphoribosylaminoimidazole-succinocarboxamide synthase: purC (AB3U99_02845).
* 1-(5'-Phosphoribosyl)-5-amino-4-(N-succinocarboxamide)-imidazole <=> 1-(5'-Phosphoribosyl)-5-amino-4-imidazolecarboxamide. 1-(5'-Phosphoribosyl)-5-amino-4-(N-succinocarboxamide)-imidazole <=> Fumarate + 1-(5'-Phosphoribosyl)-5-amino-4-imidazolecarboxamide (R04559, EC 4.3.2.2). Catalysed by adenylosuccinate lyase: purB (AB3U99_02840).
* 1-(5'-Phosphoribosyl)-5-amino-4-imidazolecarboxamide <=> 1-(5'-Phosphoribosyl)-5-formamido-4-imidazolecarboxamide. 10-Formyltetrahydrofolate + 1-(5'-Phosphoribosyl)-5-amino-4-imidazolecarboxamide <=> Tetrahydrofolate + 1-(5'-Phosphoribosyl)-5-formamido-4-imidazolecarboxamide (R04560, EC 2.1.2.3). Catalysed by phosphoribosylaminoimidazolecarboxamide formyltransferase / IMP cyclohydrolase: purH.
* 5'-Phosphoribosylglycinamide <=> 5'-Phosphoribosyl-N-formylglycinamide. Formate + ATP + 5'-Phosphoribosylglycinamide <=> ADP + Orthophosphate + 5'-Phosphoribosyl-N-formylglycinamide (R06974, EC 6.3.1.21). Catalysed by phosphoribosylglycinamide formyltransferase 2: purT (AB3U99_12285).
* 2-Octaprenyl-6-methoxy-1,4-benzoquinone <=> 2-Octaprenyl-3-methyl-6-methoxy-1,4-benzoquinone. 2-Octaprenyl-6-methoxy-1,4-benzoquinone + S-Adenosyl-L-methionine <=> 2-Octaprenyl-3-methyl-6-methoxy-1,4-benzoquinone + S-Adenosyl-L-homocysteine (R04990). Catalysed by demethylmenaquinone methyltransferase / 2-methoxy-6-polyprenyl-1,4-benzoquinol methylase: AB3U99_14525.
* meso-2,3-Butanediol <=> (S)-Acetoin. meso-2,3-Butanediol + NAD+ <=> (S)-Acetoin + NADH + H+ (R10504, EC 1.1.1.-). Catalysed by (R,R)-butanediol dehydrogenase / meso-butanediol dehydrogenase / diacetyl reductase: AB3U99_07430, AB3U99_08620.
* Links Sinigrin and Sinigrin-6-phosphate. Sinigrin + Protein N(pi)-phospho-L-histidine <=> Sinigrin-6-phosphate + Protein histidine (R13791, EC 2.7.1.-). Catalysed by beta-glucoside PTS system EIICBA component: AB3U99_02645, AB3U99_03940, AB3U99_21755, AB3U99_21805.
* UDP-glucose <=> D-Glucose 1-phosphate. UTP + D-Glucose 1-phosphate <=> Diphosphate + UDP-glucose (R00289, EC 2.7.7.9). Catalysed by UTP--glucose-1-phosphate uridylyltransferase: galU (AB3U99_19920), galU (AB3U99_22180).
* D-Fructose <=> D-Fructose 6-phosphate. ATP + D-Fructose <=> ADP + D-Fructose 6-phosphate (R00760, EC 2.7.1.4). Catalysed by fructokinase: AB3U99_02010, AB3U99_18620.
* Sucrose <=> D-Fructose. Sucrose + H2O <=> D-Fructose + D-Glucose (R00801, EC 3.2.1.20). Catalysed by alpha-glucosidase: AB3U99_18655.
* (S)-3-Methyl-2-oxopentanoic acid + Enzyme N6-(lipoyl)lysine <=> [Dihydrolipoyllysine-residue (2-methylpropanoyl)transferase] S-(2-methylbutanoyl)dihydrolipoyllysine + CO2 (R04225, EC 1.2.4.4). Catalysed by 2-oxoisovalerate dehydrogenase E1 component subunit alpha: AB3U99_15280; 2-oxoisovalerate dehydrogenase E1 component subunit beta: AB3U99_15275.
* Enzyme N6-(dihydrolipoyl)lysine + NAD+ <=> Enzyme N6-(lipoyl)lysine + NADH + H+ (R07618, EC 1.8.1.4). Catalysed by dihydrolipoyl dehydrogenase: lpdA.
* Sinigrin-6-phosphate + H2O <=> Allyl isothiocyanate + Sulfate + D-Glucose 6-phosphate (R13792, EC 3.2.1.86). Catalysed by 6-phospho-beta-glucosidase: AB3U99_01700, AB3U99_02640, AB3U99_05315, AB3U99_07640, bglA (AB3U99_20560), AB3U99_21270, AB3U99_21800, AB3U99_22150, AB3U99_23130.

Other genes on the map
* AB3U99_18835: nitric oxide synthase oxygenase [K00491; EC 1.14.14.47]
* plsX (AB3U99_09665): (GenBank) phosphate acyltransferase PlsX [K03621; EC 2.3.1.274]

Modules complete in this genome
* Valine/isoleucine biosynthesis, pyruvate => valine / 2-oxobutanoate => isoleucine (M00019)
* Cysteine biosynthesis, serine => cysteine (M00021)
* Shikimate pathway, phosphoenolpyruvate + erythrose-4P => chorismate (M00022)
* Tryptophan biosynthesis, chorismate => tryptophan (M00023)
* C10-C20 isoprenoid biosynthesis, bacteria (M00364)
* Histidine biosynthesis, PRPP => histidine (M00026)
* Menaquinone biosynthesis, chorismate (+ polyprenyl-PP) => menaquinol (M00116)
* Pantothenate biosynthesis, valine/L-aspartate => pantothenate (M00119)
* Threonine biosynthesis, aspartate => homoserine => threonine (M00018)
* C5 isoprenoid biosynthesis, non-mevalonate pathway (M00096)
* Leucine biosynthesis, 2-oxoisovalerate => 2-oxoisocaproate (M00432)
* Siroheme biosynthesis, glutamyl-tRNA => siroheme (M00846)
* dTDP-L-Rha biosynthesis, Glc-1P => dTDP-L-Rha (M00793)
